nonGapfilledEcoliModel (Tjmoutinho/CANYUNs): Aromatic Compound degradation
Organism: an organism or community that the file does not name
6 reactions and 3 genes.
The model file names no subsystems; reactions are grouped by the subsystem or pathway that their identifiers have in BiGG, VMH, KEGG or MetaCyc, so a group may be only a fragment of its pathway.

1. Benzyl alcohol dehydrogenase (BZALDH), EC 1.1.1.1, 1.1.1.21, 1.1.1.90
   Benzyl alcohol + NAD+ ⇌ Benzaldehyde + H+ + NADH  (cytosol)

2. Benzaldehyde dehydrogenase (BZDH), EC 1.2.1.28, 1.2.1.29
   Benzaldehyde + H2O + NAD+ → Benzoate + 2 H+ + NADH  (cytosol)

3. Succinyl:benzoate CoA transferase (SUCBZT1)
   Benzoate + 4 H+ + Succinyl-CoA ⇌ Benzoyl-CoA + Succinate  (cytosol)

4. Succinyl:4-hydroxybenzoate CoA transferase (SUCBZT2)
   4-Hydroxybenzoate + Succinyl-CoA ⇌ 4 hydroxybenoyl CoA + Succinate  (cytosol)

5. 4-hydroxybenzoylCoA reducatse (4HBZR)
   4 hydroxybenoyl CoA + Ferredoxin (reduced form 4:2) + 6 H+ → Benzoyl-CoA + Ferredoxin (oxidized form 4:2) + H2O  (cytosol)
   Genes: fig_511145_12_peg_289_b0285_VBIEscCol129921_0289_ and fig_511145_12_peg_290_b0286_VBIEscCol129921_0290_ and fig_511145_12_peg_2974_b2881_VBIEscCol129921_2974_

6. P-cresol methylhydroxylase (membrane bound, enzyme) (PCMEH2pp)
   P-Cresol + H2O + 2 Periplasmic cytochromes c type oxidized → 4-Hydroxy-benzyl alcohol + 2 H+ + 2 Periplasmic cytochromes c type - reduced  (periplasm)

Genes: fig_511145_12_peg_289_b0285_VBIEscCol129921_0289_, fig_511145_12_peg_290_b0286_VBIEscCol129921_0290_, fig_511145_12_peg_2974_b2881_VBIEscCol129921_2974_